One subsystem of v4.1.2 (Halion1/dFBA-Y.lipo), a genome-scale metabolic model of Yarrowia lipolytica: 42 reactions and 33 genes.

1. 4-hydroxy-L-threonine synthase, EC 4.2.3.1
   H2O + 4-(phosphonooxy)-L-threonine => phosphate + 4-hydroxy-L-threonine  (cytoplasm)
   Genes: YALI0F23221g
   Evidence: PMID 8082795
   KEGG R05086
   Note: Reaction included due to bidirectional BLAST with S. cerevisiae gene, added by getModelFromHomology

2. aspartate kinase, EC 2.7.2.4
   ATP + L-aspartate => 4-phospho-L-aspartate + ADP  (cytoplasm)
   Genes: YALI0D11704g
   Evidence: PMID 9315655
   KEGG R00480
   Note: Reaction included due to orthology and bidirectional BLAST with S. cerevisiae gene, added by getModelFromHomology

3. aspartate-semialdehyde dehydrogenase, EC 1.2.1.11
   4-phospho-L-aspartate + H+ + NADPH => L-aspartate 4-semialdehyde + NADP(+) + phosphate  (cytoplasm)
   Genes: YALI0D13596g
   Evidence: PMID 2570346
   KEGG R02291
   Note: Reaction included due to orthology and bidirectional BLAST with S. cerevisiae gene, added by getModelFromHomology

4. homoserine dehydrogenase (NADH), EC 1.1.1.3
   H+ + L-aspartate 4-semialdehyde + NADH => L-homoserine + NAD  (cytoplasm)
   Genes: YALI0D01089g
   Evidence: PMID 8500624, 11341914
   KEGG R01775
   Note: Reaction included due to orthology and bidirectional BLAST with S. cerevisiae gene, added by getModelFromHomology

5. homoserine kinase, EC 2.7.1.39
   ATP + L-homoserine => ADP + H+ + O-phospho-L-homoserine  (cytoplasm)
   Genes: YALI0F13453g
   Evidence: PMID 8973190
   KEGG R01771
   Note: Reaction included due to orthology and bidirectional BLAST with S. cerevisiae gene, added by getModelFromHomology

6. threonine synthase, EC 4.2.3.1
   H2O + O-phospho-L-homoserine => L-threonine + phosphate  (cytoplasm)
   Genes: YALI0F23221g
   Evidence: PMID 8082795
   KEGG R01466
   Note: Reaction included due to bidirectional BLAST with S. cerevisiae gene, added by getModelFromHomology

7. L-threonine deaminase, EC 4.3.1.17, 4.3.1.19
   L-threonine => 2-oxobutanoate + ammonium  (cytoplasm)
   Genes: YALI0E10307g
   Evidence: PMID 1628804
   Note: Reaction included due to bidirectional BLAST with S. cerevisiae gene, added by getModelFromHomology

8. threonine aldolase, EC 4.1.2.48
   L-threonine => acetaldehyde + L-glycine  (cytoplasm)
   Genes: YALI0A21417g
   Evidence: PMID 9151955
   KEGG R00751
   Note: Reaction included due to orthology and bidirectional BLAST with S. cerevisiae gene, added by getModelFromHomology

9. glycine hydroxymethyltransferase, EC 2.1.2.1
   L-serine + THF <=> 5,10-methylenetetrahydrofolate + H2O + L-glycine  (cytoplasm)
   Genes: YALI0D22484g or YALI0E16346g
   Evidence: PMID 8852837
   KEGG R00945

10. L-Serine:glyoxylate aminotransferase, EC 2.6.1.45
   glyoxylate + L-serine <=> L-glycine + hydroxypyruvate  (cytoplasm)
   Genes: YALI0E16643g
   Note: Reaction included from KEGG

11. L-Serine:pyruvate aminotransferase, EC 2.6.1.51
   L-serine + pyruvate <=> L-alanine + hydroxypyruvate  (cytoplasm)
   Genes: YALI0E16643g
   Note: Reaction included from KEGG

12. alanine glyoxylate aminotransferase, EC 2.6.1.44
   glyoxylate + L-alanine => L-glycine + pyruvate  (cytoplasm)
   Genes: YALI0E16643g
   KEGG R00369
   Note: Reaction included due to bidirectional BLAST with S. cerevisiae gene, added by getModelFromHomology

13. homoserine dehydrogenase (NADP), EC 1.1.1.3
   H+ + L-aspartate 4-semialdehyde + NADPH => L-homoserine + NADP(+)  (cytoplasm)
   Genes: YALI0D01089g
   Evidence: PMID 8500624
   KEGG R01775
   Note: Reaction included due to orthology and bidirectional BLAST with S. cerevisiae gene, added by getModelFromHomology

14. L-allo-threonine dehydrogenase, EC 1.1.1.381
   L-allothreonine + NADP(+) <=> H+ + L-2-amino-3-oxobutanoate + NADPH  (cytoplasm)
   Genes: YALI0C07414g
   Evidence: PMID 12535615
   Note: Reaction included due to orthology and bidirectional BLAST with S. cerevisiae gene, added by getModelFromHomology

15. L-serine dehydrogenase, EC 1.1.1.381
   L-serine + NADP(+) => H+ + L-alpha-formylglycine + NADPH  (cytoplasm)
   Genes: YALI0C07414g
   Evidence: PMID 12535615
   KEGG R06126
   Note: Reaction included due to orthology and bidirectional BLAST with S. cerevisiae gene, added by getModelFromHomology

16. diphosphoglyceromutase, EC 5.4.2.11
   1,3-bisphospho-D-glycerate <=> 2,3-bisphospho-D-glyceric acid + H+  (cytoplasm)
   Genes: YALI0B02728g
   Evidence: PMID 6313356
   KEGG R01662
   Note: Reaction included due to orthology and bidirectional BLAST with S. cerevisiae gene, added by getModelFromHomology

17. glycine hydroxymethyltransferase, EC 2.1.2.1
   L-serine + THF <=> 5,10-methylenetetrahydrofolate + H2O + L-glycine  (mitochondrion)
   Genes: YALI0D22484g or YALI0E16346g
   Evidence: PMID 22672422, 8852837
   KEGG R00945

18. 5-aminolevulinate synthase, EC 2.3.1.37
   H+ + L-glycine + succinyl-CoA => 5-aminolevulinate + CO2 + CoA  (mitochondrion)
   Genes: YALI0C06083g
   KEGG R00830
   Note: Reaction included due to orthology and bidirectional BLAST with S. cerevisiae gene, added by getModelFromHomology

19. glycine cleavage system, EC 1.4.4.2, 1.8.1.4, 2.1.2.10
   L-glycine + NAD + THF => 5,10-methylenetetrahydrofolate + ammonium + CO2 + NADH  (mitochondrion)
   Genes: YALI0E00242g and YALI0F02849g and YALI0D20768g and YALI0A09856g
   Note: Reaction included due to orthology and bidirectional BLAST with S. cerevisiae gene, added by getModelFromHomology, manual curated grRules

20. glycine-cleavage complex (lipoamide), EC 1.4.4.2, 1.8.1.4, 2.1.2.10
   H+ + L-glycine + lipoamide => CO2 + S(8)-aminomethyldihydrolipoamide  (mitochondrion)
   Genes: YALI0E00242g and YALI0F02849g and YALI0D20768g and YALI0A09856g
   Note: Reaction included due to orthology and bidirectional BLAST with S. cerevisiae gene, added by getModelFromHomology, manual curated grRules

21. glycine-cleavage system (lipoamide), EC 1.4.4.2, 1.8.1.4, 2.1.2.10
   S(8)-aminomethyldihydrolipoamide + THF => 5,10-methylenetetrahydrofolate + ammonium + dihydrolipoamide  (mitochondrion)
   Genes: YALI0E00242g and YALI0F02849g and YALI0D20768g and YALI0A09856g
   Note: Reaction included due to orthology and bidirectional BLAST with S. cerevisiae gene, added by getModelFromHomology, manual curated grRules

22. glycine-cleavage complex (lipoamide), EC 1.2.4.2, 1.4.4.2, 1.8.1.4, 2.1.2.10, 2.3.1.61
   dihydrolipoamide + NAD => H+ + lipoamide + NADH  (mitochondrion)
   Genes: YALI0E00242g and YALI0F02849g and YALI0D20768g and YALI0A09856g
   KEGG R01698
   Note: Reaction included due to orthology and bidirectional BLAST with S. cerevisiae gene, added by getModelFromHomology, manual curated grRules

23. oxoglutarate dehydrogenase (lipoamide), EC 1.2.4.2, 1.8.1.4, 2.3.1.61
   2-oxoglutarate + H+ + lipoamide => CO2 + S(8)-succinyldihydrolipoamide  (mitochondrion)
   Genes: YALI0E16929g and YALI0D20768g and YALI0E33517g
   Evidence: PMID 10224250
   Note: Reaction included due to bidirectional BLAST with S. cerevisiae gene, added by getModelFromHomology

24. oxoglutarate dehydrogenase (dihydrolipoamide S-succinyltransferase), EC 1.2.4.2, 1.8.1.4, 2.3.1.61
   CoA + S(8)-succinyldihydrolipoamide => dihydrolipoamide + succinyl-CoA  (mitochondrion)
   Genes: YALI0E16929g and YALI0D20768g and YALI0E33517g
   Evidence: PMID 2178788
   Note: Reaction included due to bidirectional BLAST with S. cerevisiae gene, added by getModelFromHomology

25. glycine-cleavage complex (lipoylprotein), EC 1.4.4.2, 1.8.1.4, 2.1.2.10
   H+ + L-glycine + lipoylprotein => CO2 + S(8)-aminomethyldihydrolipoylprotein  (mitochondrion)
   Genes: YALI0E00242g and YALI0F02849g and YALI0D20768g and YALI0A09856g
   KEGG R03425
   Note: Reaction included due to orthology and bidirectional BLAST with S. cerevisiae gene, added by getModelFromHomology, manual curated grRules

26. glycine-cleavage complex (lipoylprotein), EC 1.4.4.2, 1.8.1.4, 2.1.2.10
   S(8)-aminomethyldihydrolipoylprotein + THF => 5,10-methylenetetrahydrofolate + ammonium + dihydrolipoylprotein  (mitochondrion)
   Genes: YALI0E00242g and YALI0F02849g and YALI0D20768g and YALI0A09856g
   Note: Reaction included due to orthology and bidirectional BLAST with S. cerevisiae gene, added by getModelFromHomology, manual curated grRules

27. glycine-cleavage complex (lipoylprotein), EC 1.4.4.2, 1.8.1.4, 2.1.2.10
   dihydrolipoylprotein + NAD => H+ + lipoylprotein + NADH  (mitochondrion)
   Genes: YALI0E00242g and YALI0F02849g and YALI0D20768g and YALI0A09856g
   KEGG R03815
   Note: Reaction included due to orthology and bidirectional BLAST with S. cerevisiae gene, added by getModelFromHomology, manual curated grRules

28. L-allo-threonine aldolase, EC 4.1.2.48
   L-allothreonine => acetaldehyde + L-glycine  (cytoplasm)
   Genes: YALI0A21417g
   Evidence: PMID 9151955
   KEGG R06171
   Note: Reaction included due to orthology and bidirectional BLAST with S. cerevisiae gene, added by getModelFromHomology

29. L-threonine deaminase, EC 4.3.1.19
   L-threonine => 2-oxobutanoate + ammonium  (mitochondrion)
   Genes: YALI0D02497g
   Evidence: PMID 3289762
   Note: Reaction included due to orthology and bidirectional BLAST with S. cerevisiae gene, added by getModelFromHomology

30. phosphoglycerate dehydrogenase, EC 1.1.1.399, 1.1.1.95
   3-phosphoglycerate + NAD => 3-phospho-hydroxypyruvate + H+ + NADH  (cytoplasm)
   Genes: YALI0F09966g
   Evidence: PMID 12525494
   KEGG R01513
   Note: Reaction included due to orthology and bidirectional BLAST with S. cerevisiae gene, added by getModelFromHomology

31. phosphoserine transaminase, EC 2.6.1.52
   3-phospho-hydroxypyruvate + L-glutamate => 2-oxoglutarate + 3-phospho-serine  (cytoplasm)
   Genes: YALI0F06468g
   Evidence: PMID 8017107
   KEGG R04173
   Note: Reaction included due to orthology and bidirectional BLAST with S. cerevisiae gene, added by getModelFromHomology

32. phosphoserine phosphatase (L-serine), EC 3.1.3.3
   3-phospho-serine + H2O => L-serine + phosphate  (cytoplasm)
   Genes: YALI0B20438g
   Evidence: PMID 1326413
   KEGG R00582
   Note: Reaction included due to orthology and bidirectional BLAST with S. cerevisiae gene, added by getModelFromHomology

33. cystathionine beta-synthase, EC 4.2.1.22
   L-homocysteine + L-serine => H2O + L-cystathionine  (cytoplasm)
   Genes: YALI0E09108g
   Evidence: PMID 10766767
   KEGG R01290
   Note: Reaction included due to orthology and bidirectional BLAST with S. cerevisiae gene, added by getModelFromHomology

34. cystathionine g-lyase, EC 4.4.1.1
   H2O + L-cystathionine => 2-oxobutanoate + ammonium + L-cysteine  (cytoplasm)
   Genes: YALI0D00605g or YALI0F05874g
   Evidence: PMID 1577698

35. O-succinylhomoserine lyase (L-cysteine), EC 4.4.1.1
   L-cysteine + O-succinyl-L-homoserine <=> H+ + L-cystathionine + succinate  (cytoplasm)
   Genes: YALI0D00605g or YALI0F05874g
   Evidence: PMID 8511969
   KEGG R03260

36. L-serine deaminase, EC 4.3.1.17, 4.3.1.19
   L-serine => ammonium + pyruvate  (cytoplasm)
   Genes: YALI0E10307g
   Evidence: PMID 2194168
   Note: Reaction included due to bidirectional BLAST with S. cerevisiae gene, added by getModelFromHomology

37. tryptophan synthase (indoleglycerol phosphate), EC 4.2.1.20
   1-C-(indol-3-yl)glycerol 3-phosphate + L-serine => glyceraldehyde 3-phosphate + H2O + L-tryptophan  (cytoplasm)
   Genes: YALI0F24893g
   Evidence: PMID 6342605
   Note: Reaction included due to orthology and bidirectional BLAST with S. cerevisiae gene, added by getModelFromHomology

38. serine racemase, EC 5.1.1.18
   L-serine <=> D-serine  (cytoplasm)
   Genes: YALI0B19360g
   Note: Reaction included from KEGG

39. phosphoglycerate mutase, EC 5.4.2.11
   3-phosphoglycerate <=> 2-phospho-D-glyceric acid  (cytoplasm)
   Genes: YALI0B02728g
   Evidence: PMID 3033435
   KEGG R01518
   Note: Reaction included due to orthology and bidirectional BLAST with S. cerevisiae gene, added by getModelFromHomology

40. pyruvate dehydrogenase, EC 1.2.4.1, 1.8.1.4, 2.3.1.12
   CoA + NAD + pyruvate => acetyl-CoA + CO2 + NADH  (mitochondrion)
   Genes: YALI0E27005g and YALI0F20702g and YALI0D20768g and YALI0B09845g and YALI0D23683g
   Evidence: PMID 8433986
   KEGG R00209
   Note: Reaction included due to orthology and bidirectional BLAST with S. cerevisiae gene, added by getModelFromHomology, manual curated grRules

41. tetrahydrofolate aminomethyltransferase, EC 1.4.4.2, 1.8.1.4, 2.1.2.10
   5,10-methenyl-THF + H2O => 5-formyltetrahydrofolic acid + H+  (mitochondrion)
   Genes: YALI0E00242g and YALI0F02849g and YALI0D20768g and YALI0A09856g
   Note: Reaction included due to orthology and bidirectional BLAST with S. cerevisiae gene, added by getModelFromHomology, manual curated grRules

42. sedoheptulose bisphosphatase, EC 3.1.3.37
   sedoheptulose 1,7-bisphosphate => phosphate + sedoheptulose 7-phosphate  (cytoplasm)
   Genes: YALI0D09229g
   Evidence: PMID 21663798, 22672422
   KEGG R01845
   Note: Reaction included due to orthology and bidirectional BLAST with S. cerevisiae gene, added by getModelFromHomology

Subsystem: Glycine, serine and threonine metabolism